TCA cycle V (2-oxoglutarate synthase) in an organism or community that the file does not name
Subsystem of GCA_000018045.1 (dienerlab/2026_strain_course), a genome-scale metabolic model of an organism or community that the file does not name. It holds 27 reactions and 24 genes.

- NAD + L-Malate <=> H+ + NADH + Oxaloacetate in the cytosol. (S)-malate:NAD+ oxidoreductase (EC 1.1.1.37), encoded by CP000822_1_3853.
- H2O + Acetyl-CoA + Oxaloacetate => H+ + CoA + Citrate in the cytosol. acetyl-CoA:oxaloacetate C-acetyltransferase (thioester-hydrolysing) (EC 2.3.3.3, 2.3.3.16, 2.3.3.1), encoded by CP000822_1_2014 or CP000822_1_2348.
- Citrate <=> Isocitrate in the cytosol. citrate hydroxymutase (EC 4.2.1.3), encoded by CP000822_1_1133 or CP000822_1_1956 or CP000822_1_2347 or CP000822_1_2705.
- NADP + Isocitrate => CO2 + NADPH + 2-Oxoglutarate in the cytosol. Isocitrate:NADP+ oxidoreductase (decarboxylating) (EC 1.1.1.42), encoded by CP000822_1_1523.
- NADP + Isocitrate <=> H+ + NADPH + Oxalosuccinate in the cytosol. Isocitrate:NADP+ oxidoreductase (decarboxylating) (EC 1.1.1.42), encoded by CP000822_1_1523.
- H+ + Oxalosuccinate => CO2 + 2-Oxoglutarate in the cytosol. oxalosuccinate carboxy-lyase (2-oxoglutarate-forming) (EC 1.1.1.42), encoded by CP000822_1_1523.
- NADP + D-threo-Isocitric acid <=> H+ + NADPH + Oxalosuccinate in the cytosol. Isocitrate:NADP+ oxidoreductase (EC 1.1.1.42), encoded by CP000822_1_1523.
- NADP + D-erythro-Isocitric acid <=> H+ + NADPH + Oxalosuccinate in the cytosol. Isocitrate:NADP+ oxidoreductase (EC 1.1.1.42), encoded by CP000822_1_1523.
- Isocitrate <=> H2O + cis-Aconitate in the cytosol. isocitrate hydro-lyase (cis-aconitate-forming) (EC 4.2.1.3), encoded by CP000822_1_1133 or CP000822_1_1956 or CP000822_1_2347 or CP000822_1_2705.
- Citrate <=> H2O + cis-Aconitate in the cytosol. citrate hydro-lyase (cis-aconitate-forming) (EC 4.2.1.3), encoded by CP000822_1_1133 or CP000822_1_1956 or CP000822_1_2347 or CP000822_1_2705.
- D-threo-Isocitric acid <=> H2O + cis-Aconitate in the cytosol. isocitrate hydro-lyase (cis-aconitate-forming) (EC 4.2.1.3), encoded by CP000822_1_1133 or CP000822_1_1956 or CP000822_1_2347 or CP000822_1_2705.
- D-erythro-Isocitric acid <=> H2O + cis-Aconitate in the cytosol. isocitrate hydro-lyase (cis-aconitate-forming) (EC 4.2.1.3), encoded by CP000822_1_1133 or CP000822_1_1956 or CP000822_1_2347 or CP000822_1_2705.
- Citrate <=> D-threo-Isocitric acid in the cytosol. citrate hydroxymutase (EC 4.2.1.3), encoded by CP000822_1_1133 or CP000822_1_1956 or CP000822_1_2347 or CP000822_1_2705.
- NADP + D-threo-Isocitric acid => CO2 + NADPH + 2-Oxoglutarate in the cytosol. Isocitrate:NADP+ oxidoreductase (decarboxylating) (EC 1.1.1.42), encoded by CP000822_1_1523.
- Citrate <=> D-erythro-Isocitric acid in the cytosol. citrate hydroxymutase (EC 4.2.1.3), encoded by CP000822_1_1133 or CP000822_1_1956 or CP000822_1_2347 or CP000822_1_2705.
- NADP + D-erythro-Isocitric acid => CO2 + NADPH + 2-Oxoglutarate in the cytosol. Isocitrate:NADP+ oxidoreductase (decarboxylating) (EC 1.1.1.42), encoded by CP000822_1_1523.
- L-Malate <=> H2O + Fumarate in the cytosol. (S)-malate hydro-lyase (fumarate-forming) (EC 4.2.1.2), encoded by CP000822_1_1350 or CP000822_1_1351 or CP000822_1_2003 or CP000822_1_3078 or CP000822_1_3122 or CP000822_1_3574.
- Fumarate + Menaquinol 8 => Succinate + Menaquinone 8 in the cytosol. fumarate reductase (EC 1.3.5.1), encoded by (CP000822_1_172 or CP000822_1_2011 or CP000822_1_3061 or CP000822_1_3062) and CP000822_1_3063 and CP000822_1_3064.
- ATP + CoA + Succinate <=> Phosphate + ADP + Succinyl-CoA in the cytosol. Succinate:CoA ligase (ADP-forming) (EC 6.2.1.5), encoded by (CP000822_1_2006 or CP000822_1_3207) and (CP000822_1_2007 or CP000822_1_3208).
- Succinate + Ubiquinone-8 => Fumarate + Ubiquinol-8 in the cytosol. fumarate reductase complex (i.e. FRD, involved in anaerobic respiration, repressed in aerobic respiration) (EC 1.3.5.1), encoded by (CP000822_1_172 or CP000822_1_2011 or CP000822_1_3061 or CP000822_1_3062) and CP000822_1_3063 and CP000822_1_3064.
- Fumarate + 2-Demethylmenaquinol 8 => Succinate + 2-Demethylmenaquinone 8 in the cytosol. fumarate reductase (EC 1.3.5.1), encoded by (CP000822_1_172 or CP000822_1_2011 or CP000822_1_3061 or CP000822_1_3062) and CP000822_1_3063 and CP000822_1_3064.
- Succinate + Ubiquinone-6 => Fumarate + Ubiquinol-6 in the cytosol. Succinic dehydrogenase (EC 1.3.5.1), encoded by (CP000822_1_172 or CP000822_1_2011 or CP000822_1_3061 or CP000822_1_3062) and CP000822_1_3063 and CP000822_1_3064.
- Fumarate + Menaquinol6 => Succinate + Menaquinone6 in the cytosol. fumarate reductase (EC 1.3.5.1), encoded by (CP000822_1_172 or CP000822_1_2011 or CP000822_1_3061 or CP000822_1_3062) and CP000822_1_3063 and CP000822_1_3064.
- Fumarate [cytosol] + mql7 [extracellular space] <=> Succinate [cytosol] + Menaquinone 7 [extracellular space]. succinate dehydrogenase (menaquinol 7:0 proton) (EC 1.3.5.1), encoded by (CP000822_1_172 or CP000822_1_2011 or CP000822_1_3061 or CP000822_1_3062) and CP000822_1_3063 and CP000822_1_3064.
- Fumarate [cytosol] + methymenaquinol 7 [extracellular space] => Succinate [cytosol] + methylmenaquinone 7 [extracellular space]. succinate dehydrogenase (methylmenaquinol 7: 0proton) (EC 1.3.5.1), encoded by (CP000822_1_172 or CP000822_1_2011 or CP000822_1_3061 or CP000822_1_3062) and CP000822_1_3063 and CP000822_1_3064.
- H+ + ATP + CoA + Itaconate <=> Phosphate + ADP + Itaconyl-CoA in the cytosol. Itaconate:CoA ligase (ADP-forming) (EC 6.2.1.5), encoded by (CP000822_1_2006 or CP000822_1_3207) and (CP000822_1_2007 or CP000822_1_3208).
- NAD + 3-(3,5-Diiodo-4-hydroxyphenyl)lactate <=> H+ + NADH + 3,5-Diiodo-4-hydroxyphenylpyruvate in the cytosol. 3-(3,5-Diiodo-4-hydroxyphenyl)lactate:NAD+ oxidoreductase (EC 1.1.1.37), encoded by CP000822_1_3853.